Metabolic pathways - Aquitalea sp. USM4 (part 9 of 9)
KEGG pathway aqs01100
Organism: Aquitalea sp. USM4 (Prokaryotes > Bacteria > Betaproteobacteria > Aquitalea)
The steps and any description are KEGG's general ones. This genome's genes are matched to them by orthology.

Further reactions:
  Peptide <=> L-Proline. Peptide + H2O <=> L-Proline + Peptide (R00135, EC 3.4.11.5). Catalysed by proline iminopeptidase: pip (DKK66_08435).
  Pyridoxal <=> Pyridoxal phosphate. Pyridoxal phosphate + H2O <=> Pyridoxal + Orthophosphate (R00173, EC 3.1.3.74). Catalysed by sugar-phosphatase / pyridoxal phosphatase: DKK66_10345.
  (R)-Malate <=> Pyruvate. (R)-Malate + NAD+ <=> Pyruvate + CO2 + NADH + H+ (R00215, EC 1.1.1.83). Catalysed by tartrate dehydrogenase/decarboxylase / D-malate dehydrogenase: DKK66_00940.
  4-Carboxy-4-hydroxy-2-oxoadipate <=> Oxaloacetate. 4-Carboxy-4-hydroxy-2-oxoadipate <=> Oxaloacetate + Pyruvate (R00350, EC 4.1.3.17). Catalysed by 4-hydroxy-4-methyl-2-oxoglutarate aldolase: ligK.
  4-Hydroxy-2-oxoglutarate <=> Glyoxylate. 4-Hydroxy-2-oxoglutarate <=> Pyruvate + Glyoxylate (R00470, EC 4.1.3.42). Catalysed by 2-dehydro-3-deoxyphosphogluconate aldolase / (4S)-4-hydroxy-2-oxoglutarate aldolase: DKK66_06725.
  L-Asparagine <=> L-Aspartate. L-Asparagine + H2O <=> L-Aspartate + Ammonia (R00485, EC 3.5.1.1). Catalysed by L-asparaginase: DKK66_03365.
  L-Asparagine <=> L-Aspartate. ATP + L-Aspartate + L-Glutamine + H2O <=> AMP + Diphosphate + L-Asparagine + L-Glutamate (R00578, EC 6.3.5.4). Catalysed by asparagine synthase (glutamine-hydrolysing): asnB (DKK66_09450).
  ITP <=> IMP. ITP + H2O <=> IMP + Diphosphate (R00720, EC 3.6.1.66). Catalysed by XTP/dITP diphosphohydrolase: rdgB.
  ITP <=> IDP. ATP + IDP <=> ADP + ITP (R00722, EC 2.7.4.6). Catalysed by nucleoside-diphosphate kinase: DKK66_02360.
  Ethanol <=> Acetaldehyde. Ethanol + NAD+ <=> Acetaldehyde + NADH + H+ (R00754, EC 1.1.1.1). Catalysed by S-(hydroxymethyl)glutathione dehydrogenase / alcohol dehydrogenase: DKK66_07245; acetaldehyde dehydrogenase / alcohol dehydrogenase: DKK66_11430; alcohol dehydrogenase, propanol-preferring: DKK66_18880; alcohol dehydrogenase: DKK66_12160, DKK66_14195.
  Mannitol <=> D-Fructose. Mannitol + NAD+ <=> D-Fructose + NADH + H+ (R00868, EC 1.1.1.11). Catalysed by D-arabinitol 4-dehydrogenase: DKK66_17370.
  D-Sorbitol <=> D-Fructose. D-Sorbitol + NAD+ <=> D-Fructose + NADH + H+ (R00875, EC 1.1.1.-). Catalysed by galactitol 2-dehydrogenase / sorbitol dehydrogenase: DKK66_17340.
  D-Ribose <=> D-Ribose 5-phosphate. ATP + D-Ribose <=> ADP + D-Ribose 5-phosphate (R01051, EC 2.7.1.15). Catalysed by ribokinase: rbsK (DKK66_05395).
  ADP-ribose <=> D-Ribose 5-phosphate. ADP-ribose + H2O <=> AMP + D-Ribose 5-phosphate (R01054, EC 3.6.1.13, 3.6.1.-). Catalysed by ADP-ribose diphosphatase: DKK66_01640.
  Butanal <=> Butanoyl-CoA. Butanal + CoA + NAD+ <=> Butanoyl-CoA + NADH + H+ (R01172, EC 1.2.1.10). Catalysed by acetaldehyde dehydrogenase / alcohol dehydrogenase: DKK66_11430; acetaldehyde dehydrogenase: DKK66_07215.
  O-Acetyl-L-homoserine <=> L-Homocysteine. O-Acetyl-L-homoserine + Hydrogen sulfide <=> L-Homocysteine + Acetate (R01287, EC 2.5.1.49). Catalysed by O-acetylhomoserine (thiol)-lyase: DKK66_12715, DKK66_16695.
  Acyl-[acyl-carrier protein] <=> trans-2,3-Dehydroacyl-[acyl-carrier protein]. Acyl-[acyl-carrier protein] + NADP+ <=> trans-2,3-Dehydroacyl-[acyl-carrier protein] + NADPH + H+ (R01404, EC 1.3.1.10). Catalysed by enoyl-[acyl-carrier protein] reductase I: DKK66_02040, DKK66_11130.
  Cob(I)alamin <=> Cobamide coenzyme. ATP + Cob(I)alamin <=> Triphosphate + Cobamide coenzyme (R01492, EC 2.5.1.17). Catalysed by cob(I)alamin adenosyltransferase: DKK66_15035; cob(I)alamin adenosyltransferase: cobO.
  Deoxycytidine <=> dCMP. dCMP + H2O <=> Deoxycytidine + Orthophosphate (R01664, EC 3.1.3.5). Catalysed by 5'/3'-nucleotidase: DKK66_10520.
  Pyridoxal <=> Pyridoxamine. Pyridoxamine + H2O + Oxygen <=> Pyridoxal + Ammonia + Hydrogen peroxide (R01710, EC 1.4.3.5). Catalysed by pyridoxamine 5'-phosphate oxidase: pdxH.
  Pyridoxal <=> Pyridoxine. Pyridoxine + Oxygen <=> Pyridoxal + Hydrogen peroxide (R01711, EC 1.4.3.5). Catalysed by pyridoxamine 5'-phosphate oxidase: pdxH.
  (R)-S-Lactoylglutathione <=> (R)-Lactate. (R)-S-Lactoylglutathione + H2O <=> Glutathione + (R)-Lactate (R01736, EC 3.1.2.6). Catalysed by hydroxyacylglutathione hydrolase: gloB (DKK66_02820), DKK66_06680.
  2-Keto-D-gluconic acid <=> D-Gluconic acid. D-Gluconic acid + FAD <=> 2-Keto-D-gluconic acid + FADH2 (R01741, EC 1.1.99.3). Catalysed by gluconate 2-dehydrogenase alpha chain: DKK66_06835; gluconate 2-dehydrogenase gamma chain: DKK66_06840.
  O-Acetyl-L-homoserine <=> L-Homoserine. Acetyl-CoA + L-Homoserine <=> CoA + O-Acetyl-L-homoserine (R01776, EC 2.3.1.31). Catalysed by homoserine O-acetyltransferase/O-succinyltransferase: DKK66_09420.
  Quinate <=> 3-Dehydroquinate. Quinate + NAD+ <=> 3-Dehydroquinate + NADH + H+ (R01872, EC 1.1.1.24). Catalysed by quinate/shikimate dehydrogenase (NAD+): DKK66_18620.
  O-Acetyl-L-homoserine <=> L-Homocysteine. O-Acetyl-L-homoserine + Thiosulfate + Thioredoxin + H+ <=> L-Homocysteine + Sulfite + Thioredoxin disulfide + Acetate (R02026). Catalysed by O-acetylhomoserine (thiol)-lyase: DKK66_12715, DKK66_16695.
  (S)-Lactaldehyde <=> (S)-Lactate. (S)-Lactaldehyde + NAD+ + H2O <=> (S)-Lactate + NADH + H+ (R01446, EC 1.2.1.22). Catalysed by lactaldehyde dehydrogenase / glycolaldehyde dehydrogenase: DKK66_00480, DKK66_01655.
  Nicotinamide-beta-riboside <=> Nicotinamide. Nicotinamide-beta-riboside + Orthophosphate <=> Nicotinamide + alpha-D-Ribose 1-phosphate (R02294, EC 2.4.2.1). Catalysed by purine-nucleoside phosphorylase: deoD.
  Nicotinamide-beta-riboside <=> Nicotinamide D-ribonucleotide. Nicotinamide D-ribonucleotide + H2O <=> Nicotinamide-beta-riboside + Orthophosphate (R02323, EC 3.1.3.5). Catalysed by 5'/3'-nucleotidase: DKK66_10520.
  Nicotinamide D-ribonucleotide <=> NAD+. NAD+ + H2O <=> AMP + Nicotinamide D-ribonucleotide (R00103, EC 3.6.1.22). Catalysed by NAD+ diphosphatase: DKK66_18130.
  Nicotinamide D-ribonucleotide <=> NAD+. ATP + Nicotinamide D-ribonucleotide <=> Diphosphate + NAD+ (R00137, EC 2.7.7.18). Catalysed by nicotinate-nucleotide adenylyltransferase: DKK66_08500.
  Nicotinamide D-ribonucleotide <=> Nicotinate D-ribonucleotide. Nicotinamide D-ribonucleotide + H2O <=> Nicotinate D-ribonucleotide + Ammonia (R02322, EC 3.5.1.42). Catalysed by nicotinamide-nucleotide amidase: DKK66_18135.
  L-Rhamnofuranose <=> L-Rhamnono-1,4-lactone. L-Rhamnofuranose + NAD+ <=> L-Rhamnono-1,4-lactone + NADH + H+ (R03942, EC 1.1.1.173). Catalysed by L-rhamnose 1-dehydrogenase: DKK66_01665.
  L-Rhamnonate <=> 2-Dehydro-3-deoxy-L-rhamnonate. L-Rhamnonate <=> 2-Dehydro-3-deoxy-L-rhamnonate + H2O (R03774, EC 4.2.1.90). Catalysed by L-rhamnonate dehydratase: DKK66_01685.
  Deoxycytidine <=> Deoxyuridine. Deoxycytidine + H2O <=> Deoxyuridine + Ammonia (R02485, EC 3.5.4.5). Catalysed by cytidine deaminase: DKK66_16955.
  Deoxyuridine <=> dUMP. ATP + Deoxyuridine <=> ADP + dUMP (R02099, EC 2.7.1.21). Catalysed by thymidine kinase: DKK66_14560.
  Deoxyuridine <=> dUMP. dUMP + H2O <=> Deoxyuridine + Orthophosphate (R02102, EC 3.1.3.5). Catalysed by 5'/3'-nucleotidase: DKK66_10520.
  Deoxyuridine <=> Uracil. Deoxyuridine + Orthophosphate <=> Uracil + 2-Deoxy-D-ribose 1-phosphate (R02484, EC 2.4.2.4, 2.4.2.1). Catalysed by thymidine phosphorylase: deoA; purine-nucleoside phosphorylase: deoD.
  (R)-Lactaldehyde <=> Methylglyoxal. (R)-Lactaldehyde + NAD+ <=> Methylglyoxal + NADH + H+ (R02527, EC 1.1.1.79). Catalysed by glyoxylate/hydroxypyruvate reductase: DKK66_03685.
  (R)-S-Lactoylglutathione <=> Methylglyoxal. (R)-S-Lactoylglutathione <=> Glutathione + Methylglyoxal (R02530, EC 4.4.1.5). Catalysed by lactoylglutathione lyase: DKK66_07505, gloA (DKK66_12030).
  beta-D-Fructose 6-phosphate <=> alpha-D-Glucose 6-phosphate. alpha-D-Glucose 6-phosphate <=> beta-D-Fructose 6-phosphate (R02740, EC 5.3.1.9). Catalysed by glucose-6-phosphate isomerase: DKK66_06695, DKK66_18140.
  2-Deoxy-D-ribose 1-phosphate <=> 2-Deoxy-D-ribose 5-phosphate (R02749, EC 5.4.2.7). Catalysed by phosphopentomutase: DKK66_10415.
  2-Deoxy-D-ribose 5-phosphate <=> D-Glyceraldehyde 3-phosphate. 2-Deoxy-D-ribose 5-phosphate <=> D-Glyceraldehyde 3-phosphate + Acetaldehyde (R01066, EC 4.1.2.4). Catalysed by deoxyribose-phosphate aldolase: DKK66_10405.
  2-Deoxy-D-ribose 5-phosphate <=> Deoxyribose. 2-Deoxy-D-ribose 5-phosphate + ADP <=> Deoxyribose + ATP (R02750, EC 2.7.1.15). Catalysed by ribokinase: rbsK.
  3-Oxoacyl-[acyl-carrier protein] <=> (3R)-3-Hydroxyacyl-[acyl-carrier protein]. (3R)-3-Hydroxyacyl-[acyl-carrier protein] + NADP+ <=> 3-Oxoacyl-[acyl-carrier protein] + NADPH + H+ (R02767, EC 1.1.1.100). Catalysed by 3-oxoacyl-[acyl-carrier protein] reductase: DKK66_02050, DKK66_11740, DKK66_12300, fabG, DKK66_16980.
  (3R)-3-Hydroxyacyl-[acyl-carrier protein] <=> trans-2,3-Dehydroacyl-[acyl-carrier protein]. (3R)-3-Hydroxyacyl-[acyl-carrier protein] <=> trans-2,3-Dehydroacyl-[acyl-carrier protein] + H2O (R10208, EC 4.2.1.59). Catalysed by 3-hydroxyacyl-[acyl-carrier-protein] dehydratase: DKK66_12255, DKK66_12305, fabZ.
  UDP-N-acetylmuramoyl-L-alanine <=> UDP-N-acetylmuramoyl-L-alanyl-D-glutamate. ATP + UDP-N-acetylmuramoyl-L-alanine + D-Glutamate <=> ADP + Orthophosphate + UDP-N-acetylmuramoyl-L-alanyl-D-glutamate (R02783, EC 6.3.2.9). Catalysed by UDP-N-acetylmuramoylalanine--D-glutamate ligase: DKK66_06475.
  UDP-N-acetylmuramoyl-L-alanyl-gamma-D-glutamyl-L-lysine <=> UDPMurNAc(oyl-L-Ala-D-gamma-Glu-L-Lys-D-Ala-D-Ala). ATP + UDP-N-acetylmuramoyl-L-alanyl-gamma-D-glutamyl-L-lysine + D-Alanyl-D-alanine <=> ADP + Orthophosphate + UDPMurNAc(oyl-L-Ala-D-gamma-Glu-L-Lys-D-Ala-D-Ala) (R04573, EC 6.3.2.10). Catalysed by UDP-N-acetylmuramoyl-tripeptide--D-alanyl-D-alanine ligase: DKK66_06485.
  UDPMurNAc(oyl-L-Ala-D-gamma-Glu-L-Lys-D-Ala-D-Ala) <=> MurAc(oyl-L-Ala-D-gamma-Glu-L-Lys-D-Ala-D-Ala)-diphospho-undecaprenol. UDPMurNAc(oyl-L-Ala-D-gamma-Glu-L-Lys-D-Ala-D-Ala) + di-trans,poly-cis-Undecaprenyl phosphate <=> UMP + MurAc(oyl-L-Ala-D-gamma-Glu-L-Lys-D-Ala-D-Ala)-diphospho-undecaprenol (R05629, EC 2.7.8.13). Catalysed by phospho-N-acetylmuramoyl-pentapeptide-transferase: DKK66_06480.
  MurAc(oyl-L-Ala-D-gamma-Glu-L-Lys-D-Ala-D-Ala)-diphospho-undecaprenol <=> Undecaprenyl-diphospho-N-acetylmuramoyl-(N-acetylglucosamine)-L-alanyl-gamma-D-glutamyl-L-lysyl-D-alanyl-D-alanine. MurAc(oyl-L-Ala-D-gamma-Glu-L-Lys-D-Ala-D-Ala)-diphospho-undecaprenol + UDP-N-acetyl-alpha-D-glucosamine <=> Undecaprenyl-diphospho-N-acetylmuramoyl-(N-acetylglucosamine)-L-alanyl-gamma-D-glutamyl-L-lysyl-D-alanyl-D-alanine + UDP (R05662, EC 2.4.1.227). Catalysed by UDP-N-acetylglucosamine--N-acetylmuramyl-(pentapeptide) pyrophosphoryl-undecaprenol N-acetylglucosamine transferase: murG.
  XTP <=> Xanthosine 5'-phosphate. XTP + H2O <=> Xanthosine 5'-phosphate + Diphosphate (R02720, EC 3.6.1.66). Catalysed by XTP/dITP diphosphohydrolase: rdgB.
  D-Sorbitol <=> L-Sorbose. D-Sorbitol + FAD <=> FADH2 + L-Sorbose (R02925, EC 1.1.99.21). Catalysed by D-sorbitol/glycerol dehydrogenase (acceptor) large subunit: DKK66_17340.
  Pantetheine <=> Pantetheine 4'-phosphate. ATP + Pantetheine <=> ADP + Pantetheine 4'-phosphate (R02971, EC 2.7.1.33). Catalysed by type III pantothenate kinase: DKK66_08355.
  UDP-N-acetylmuramoyl-L-alanine <=> UDP-N-acetylmuramate. ATP + UDP-N-acetylmuramate + L-Alanine <=> ADP + Orthophosphate + UDP-N-acetylmuramoyl-L-alanine (R03193, EC 6.3.2.8). Catalysed by UDP-N-acetylmuramate--alanine ligase: DKK66_06460.
  Pseudouridine <=> Pseudouridine 5'-phosphate. ATP + Pseudouridine <=> ADP + Pseudouridine 5'-phosphate (R03315, EC 2.7.1.83). Catalysed by pseudouridine kinase: DKK66_01165.
  L-Hydroxylysine <=> 5-Phosphooxy-L-lysine. GTP + L-Hydroxylysine <=> GDP + 5-Phosphooxy-L-lysine (R03378, EC 2.7.1.81). Catalysed by hydroxylysine kinase: DKK66_17740.
  2-Carboxy-2,5-dihydro-5-oxofuran-2-acetate <=> 2-Oxo-2,3-dihydrofuran-5-acetate. 2-Carboxy-2,5-dihydro-5-oxofuran-2-acetate <=> 2-Oxo-2,3-dihydrofuran-5-acetate + CO2 (R03470, EC 4.1.1.44). Catalysed by 4-carboxymuconolactone decarboxylase: DKK66_00420, DKK66_09700, DKK66_16220.
  3'-AMP <=> Adenosine. 3'-AMP + H2O <=> Adenosine + Orthophosphate (R01562, EC 3.1.3.6). Catalysed by 5'/3'-nucleotidase: DKK66_10520.
  3'-UMP <=> Uridine. 3'-UMP + H2O <=> Uridine + Orthophosphate (R01877, EC 3.1.3.6). Catalysed by 5'/3'-nucleotidase: DKK66_10520.
  Carbamate <=> Carbamoyl phosphate. ATP + Carbamate <=> ADP + Carbamoyl phosphate (R01395, EC 2.7.2.2, 6.3.5.5). Catalysed by carbamate kinase: arcC; carbamoyl-phosphate synthase large subunit: carB; carbamoyl-phosphate synthase small subunit: DKK66_04310.
  L-Selenocysteine <=> L-Alanine + Hydrogen selenide. L-Selenocysteine + Reduced acceptor <=> Hydrogen selenide + L-Alanine + Acceptor (R03599, EC 4.4.1.16). Catalysed by cysteine desulfurase / selenocysteine lyase: DKK66_18345.
  Hydrogen selenide <=> Selenophosphoric acid. ATP + Hydrogen selenide + H2O <=> AMP + Selenophosphoric acid + Orthophosphate (R03595, EC 2.7.9.3). Catalysed by selenide, water dikinase: DKK66_00200.
  Selenophosphoric acid <=> L-Selenocysteinyl-tRNA(Sec). L-Seryl-tRNA(Sec) + Selenophosphoric acid <=> L-Selenocysteinyl-tRNA(Sec) + Orthophosphate (R08219, EC 2.9.1.1). Catalysed by L-seryl-tRNA(Ser) seleniumtransferase: DKK66_03805.
  Glutaminyl-tRNA <=> L-Glutamine. ATP + L-Glutamine + tRNA(Gln) <=> AMP + Diphosphate + Glutaminyl-tRNA (R03652, EC 6.1.1.18). Catalysed by glutaminyl-tRNA synthetase: DKK66_01770.
  Phylloquinone <=> Phylloquinol. Phylloquinone + NADH + H+ <=> Phylloquinol + NAD+ (R03816, EC 1.6.5.2). Catalysed by NAD(P)H dehydrogenase (quinone): DKK66_09455, DKK66_11920.
  Glutaminyl-tRNA <=> L-Glutamyl-tRNA(Gln). Glutaminyl-tRNA + L-Glutamate + Orthophosphate + ADP <=> L-Glutamyl-tRNA(Gln) + L-Glutamine + ATP + H2O (R03905, EC 6.3.5.7). Catalysed by aspartyl-tRNA(Asn)/glutamyl-tRNA(Gln) amidotransferase subunit B: gatB (DKK66_06515); aspartyl-tRNA(Asn)/glutamyl-tRNA(Gln) amidotransferase subunit C: DKK66_06525.
  3'-CMP <=> Cytidine. 3'-CMP + H2O <=> Cytidine + Orthophosphate (R02370, EC 3.1.3.6). Catalysed by 5'/3'-nucleotidase: DKK66_10520.
  2-Aminoethylphosphonate <=> Phosphonoacetaldehyde. 2-Aminoethylphosphonate + Pyruvate <=> Phosphonoacetaldehyde + L-Alanine (R04152, EC 2.6.1.37). Catalysed by 2-aminoethylphosphonate-pyruvate transaminase: DKK66_00920.
  2-Hydroxy-2-hydropyrone-4,6-dicarboxylate <=> 2-Pyrone-4,6-dicarboxylate. 2-Hydroxy-2-hydropyrone-4,6-dicarboxylate + NAD+ <=> 2-Pyrone-4,6-dicarboxylate + NADH + H+ (R04278, EC 1.1.1.312). Catalysed by 2-hydroxy-4-carboxymuconate semialdehyde hemiacetal dehydrogenase: DKK66_18660.
  2-Pyrone-4,6-dicarboxylate <=> (1E)-4-Oxobut-1-ene-1,2,4-tricarboxylate. 2-Pyrone-4,6-dicarboxylate + H2O <=> (1E)-4-Oxobut-1-ene-1,2,4-tricarboxylate (R04277, EC 3.1.1.57). Catalysed by 2-pyrone-4,6-dicarboxylate lactonase: DKK66_18675.
  (1E)-4-Oxobut-1-ene-1,2,4-tricarboxylate <=> (1E,3E)-4-Hydroxybuta-1,3-diene-1,2,4-tricarboxylate (R07839, EC 5.3.2.8). Catalysed by 4-oxalomesaconate tautomerase: DKK66_18690.
  2-Hydroxy-2-hydropyrone-4,6-dicarboxylate <=> 2-Pyrone-4,6-dicarboxylate. 2-Hydroxy-2-hydropyrone-4,6-dicarboxylate + NADP+ <=> 2-Pyrone-4,6-dicarboxylate + NADPH + H+ (R04279, EC 1.1.1.312). Catalysed by 2-hydroxy-4-carboxymuconate semialdehyde hemiacetal dehydrogenase: DKK66_18660.
  4-Carboxy-4-hydroxy-2-oxoadipate <=> (1E)-4-Oxobut-1-ene-1,2,4-tricarboxylate. 4-Carboxy-4-hydroxy-2-oxoadipate <=> (1E)-4-Oxobut-1-ene-1,2,4-tricarboxylate + H2O (R04478, EC 4.2.1.83). Catalysed by 4-oxalmesaconate hydratase: DKK66_18685.
  Selenohomocysteine <=> L-Selenomethionine. Selenohomocysteine + 5-Methyltetrahydropteroyltri-L-glutamate <=> L-Selenomethionine + Tetrahydropteroyltri-L-glutamate (R09365, EC 2.1.1.13, 2.1.1.14). Catalysed by 5-methyltetrahydrofolate--homocysteine methyltransferase: DKK66_08115; 5-methyltetrahydropteroyltriglutamate--homocysteine methyltransferase: DKK66_11645.
  L-Selenomethionine <=> Selenomethionyl-tRNA(Met). ATP + L-Selenomethionine + tRNA(Met) <=> AMP + Diphosphate + Selenomethionyl-tRNA(Met) (R04773, EC 6.1.1.10). Catalysed by methionyl-tRNA synthetase: DKK66_02865.
  Guanosine 3'-phosphate <=> Guanosine. Guanosine 3'-phosphate + H2O <=> Guanosine + Orthophosphate (R02148, EC 3.1.3.6). Catalysed by 5'/3'-nucleotidase: DKK66_10520.
  trans-3-Chloroallyl aldehyde <=> trans-3-Chloro-2-propene-1-ol. trans-3-Chloro-2-propene-1-ol + NAD+ <=> trans-3-Chloroallyl aldehyde + NADH + H+ (R05233, EC 1.1.1.1). Catalysed by S-(hydroxymethyl)glutathione dehydrogenase / alcohol dehydrogenase: DKK66_07245; acetaldehyde dehydrogenase / alcohol dehydrogenase: DKK66_11430; alcohol dehydrogenase, propanol-preferring: DKK66_18880; alcohol dehydrogenase: DKK66_12160, DKK66_14195.
  cis-3-Chloroallyl aldehyde <=> cis-3-Chloro-2-propene-1-ol. cis-3-Chloro-2-propene-1-ol + NAD+ <=> cis-3-Chloroallyl aldehyde + NADH + H+ (R05234, EC 1.1.1.1). Catalysed by S-(hydroxymethyl)glutathione dehydrogenase / alcohol dehydrogenase: DKK66_07245; acetaldehyde dehydrogenase / alcohol dehydrogenase: DKK66_11430; alcohol dehydrogenase, propanol-preferring: DKK66_18880; alcohol dehydrogenase: DKK66_12160, DKK66_14195.
  Adipyl-CoA <=> 5-Carboxy-2-pentenoyl-CoA. Adipyl-CoA + FAD <=> 5-Carboxy-2-pentenoyl-CoA + FADH2 (R06943, EC 1.3.99.-). Catalysed by acyl-CoA dehydrogenase: DKK66_19190.
  cis-2-Chloro-4-carboxymethylenebut-2-en-1,4-olide <=> 2-Chloromaleylacetate. cis-2-Chloro-4-carboxymethylenebut-2-en-1,4-olide + H2O <=> 2-Chloromaleylacetate (R05511, EC 3.1.1.45). Catalysed by carboxymethylenebutenolidase: DKK66_09200, DKK66_15240.
  D-Arabitol <=> D-Xylulose. D-Arabitol + NAD+ <=> D-Xylulose + NADH + H+ (R05604, EC 1.1.1.11). Catalysed by D-arabinitol 4-dehydrogenase: DKK66_17370.
  L-Allothreonine <=> Glycine. L-Allothreonine <=> Glycine + Acetaldehyde (R06171, EC 4.1.2.48). Catalysed by threonine aldolase: DKK66_06350.
  (R,R)-Tartaric acid <=> 2-Hydroxy-3-oxosuccinate. (R,R)-Tartaric acid + NAD+ <=> 2-Hydroxy-3-oxosuccinate + NADH + H+ (R06180, EC 1.1.1.93). Catalysed by tartrate dehydrogenase/decarboxylase / D-malate dehydrogenase: DKK66_00940.
  4-Fluoromuconolactone <=> 2-Maleylacetate. 4-Fluoromuconolactone + H2O <=> 2-Maleylacetate + Hydrofluoric acid (R08121, EC 3.1.1.45). Catalysed by carboxymethylenebutenolidase: DKK66_09200, DKK66_15240.
  FADH2 <=> FAD. FADH2 + NAD+ <=> FAD + NADH + H+ (R09748, EC 1.5.1.36). Catalysed by 4-hydroxyphenylacetate 3-hydroxylase, reductase component: DKK66_02160.
  Reduced riboflavin <=> Riboflavin. Reduced riboflavin + NAD+ <=> Riboflavin + NADH + H+ (R09750, EC 1.5.1.36). Catalysed by 4-hydroxyphenylacetate 3-hydroxylase, reductase component: DKK66_02160.
  1D-chiro-Inositol <=> 1-Keto-D-chiro-inositol. 1D-chiro-Inositol + NAD+ <=> 1-Keto-D-chiro-inositol + NADH + H+ (R09951, EC 1.1.1.369). Catalysed by myo-inositol 2-dehydrogenase / D-chiro-inositol 1-dehydrogenase: DKK66_02440, iolG, DKK66_02460.
  1-Keto-D-chiro-inositol <=> 2,4,6/3,5-Pentahydroxycyclohexanone (R09952, EC 5.3.99.11). Catalysed by 2-keto-myo-inositol isomerase: DKK66_02435.
  Linamarin <=> Acetone cyanohydrin. Linamarin + H2O <=> Acetone cyanohydrin + beta-D-Glucose (R10040, EC 3.2.1.21). Catalysed by beta-glucosidase: DKK66_12945.
  L-Rhamnose <=> L-Rhamnono-1,4-lactone. L-Rhamnose + NADP+ <=> L-Rhamnono-1,4-lactone + NADPH + H+ (R10788, EC 1.1.1.377, 1.1.1.378). Catalysed by L-rhamnose 1-dehydrogenase: DKK66_01665.
  (S)-2-Aminobutanoate <=> 2-Oxobutanoate. (S)-2-Aminobutanoate + 2-Oxoglutarate <=> 2-Oxobutanoate + L-Glutamate (R10991, EC 2.6.1.42). Catalysed by branched-chain amino acid aminotransferase: DKK66_15095.
  (S)-2-Aminobutanoate <=> gamma-L-Glutamyl-L-2-aminobutyrate. ATP + L-Glutamate + (S)-2-Aminobutanoate <=> ADP + Orthophosphate + gamma-L-Glutamyl-L-2-aminobutyrate (R10993, EC 6.3.2.2). Catalysed by glutamate---cysteine ligase: gshA.
  gamma-L-Glutamyl-L-2-aminobutyrate <=> Ophthalmate. ATP + gamma-L-Glutamyl-L-2-aminobutyrate + Glycine <=> ADP + Orthophosphate + Ophthalmate (R10994, EC 6.3.2.3). Catalysed by glutathione synthase: DKK66_06020.
  L-Rhamnose <=> L-Rhamnono-1,4-lactone. L-Rhamnose + NAD+ <=> L-Rhamnono-1,4-lactone + NADH + H+ (R10995, EC 1.1.1.378). Catalysed by L-rhamnose 1-dehydrogenase: DKK66_01665.
  H. pylori KDO2-lipid IVA <=> Stearoyl-KDO2-lipid IVA. Octadecanoyl-[acyl-carrier protein] + H. pylori KDO2-lipid IVA <=> Stearoyl-KDO2-lipid IVA + Acyl-carrier protein (R12193, EC 2.3.1.-). Catalysed by Kdo2-lipid IVA lauroyltransferase/acyltransferase: DKK66_04460, DKK66_04465.
  Acyl-[acyl-carrier protein] <=> Acyl phosphate. Acyl-[acyl-carrier protein] + Orthophosphate <=> Acyl phosphate + Acyl-carrier protein (R12240, EC 2.3.1.274). Catalysed by phosphate acyltransferase: DKK66_12765.
  Daidzin <=> Daidzein. Daidzin + H2O <=> Daidzein + beta-D-Glucose (R13051, EC 3.2.1.21). Catalysed by beta-glucosidase: DKK66_12945.
  Acyl-[acyl-carrier protein] + Malonyl-[acyl-carrier protein] <=> 3-Oxoacyl-[acyl-carrier protein] + CO2 + Acyl-carrier protein (R02768, EC 2.3.1.179, 2.3.1.41). Catalysed by 3-oxoacyl-[acyl-carrier-protein] synthase I: DKK66_12285; 3-oxoacyl-[acyl-carrier-protein] synthase II: DKK66_02920, DKK66_12310, fabF.

Other genes on the map:
  ccoN (DKK66_02960): cytochrome-c oxidase, cbb3-type subunit I [K00404; EC 7.1.1.9]
  ccoO (DKK66_02965): cytochrome-c oxidase, cbb3-type subunit II [K00405]
  ccoP (DKK66_02975): cytochrome-c oxidase, cbb3-type subunit III [K00406]
  DKK66_02970: CcoQ/FixQ family Cbb3-type cytochrome c oxidase assembly chaperone [K00407]
  petA (DKK66_10260): ubiquinol-cytochrome c reductase iron-sulfur subunit [K00411; EC 7.1.1.8]
  DKK66_10265: cytochrome b [K00412]
  DKK66_10270: cytochrome c1 [K00413]
  DKK66_16055: cytochrome bd-I oxidase subunit CydX [K00424; EC 7.1.1.7]
  DKK66_18970: cytochrome bd-I oxidase subunit CydX [K00424; EC 7.1.1.7]
  DKK66_14525: acyl-CoA desaturase [K00507; EC 1.14.19.1]
  DKK66_09105: F0F1 ATP synthase subunit [K02108]
  DKK66_09115: F0F1 ATP synthase subunit [K02109]
  DKK66_09110: F0F1 ATP synthase subunit [K02110]
  DKK66_09125: F0F1 ATP synthase subunit alpha [K02111; EC 7.1.2.2, 7.2.2.1]
  atpD (DKK66_09135): F0F1 ATP synthase subunit beta [K02112; EC 7.1.2.2, 7.2.2.1]
  DKK66_09120: F0F1 ATP synthase subunit delta [K02113]
  DKK66_09140: F0F1 ATP synthase subunit epsilon [K02114]
  DKK66_09130: F0F1 ATP synthase subunit gamma [K02115]
  DKK66_08795: cytochrome c oxidase assembly protein [K02258]
  ctaD (DKK66_08790): cytochrome c oxidase subunit I [K02274; EC 7.1.1.9]
  coxB (DKK66_08785): cytochrome c oxidase subunit II [K02275; EC 7.1.1.9]
  DKK66_08805: cytochrome c oxidase subunit 3 [K02276; EC 7.1.1.9]
  cyoC (DKK66_04630): cytochrome o ubiquinol oxidase subunit III [K02299]
  cyoD (DKK66_04625): cytochrome o ubiquinol oxidase subunit IV [K02300]
  waaC (DKK66_07595): lipopolysaccharide heptosyltransferase I [K02841; EC 2.4.99.23]
  waaF (DKK66_15085): lipopolysaccharide heptosyltransferase II [K02843; EC 2.4.99.24]
  DKK66_09500: glycosyl transferase family 1 [K02844; EC 2.4.1.-]
  rfaQ (DKK66_09495): putative lipopolysaccharide heptosyltransferase III [K02849; EC 2.4.99.25]
  DKK66_06495: cell division protein [K03587; EC 3.4.16.4]
  mtgA (DKK66_11690): monofunctional biosynthetic peptidoglycan transglycosylase [K03814; EC 2.4.99.28]
  DKK66_12370: FAD-dependent oxidoreductase [K03885; EC 1.6.5.9]
  DKK66_09560: penicillin-binding protein [K05366; EC 2.4.99.28, 3.4.16.4]
  mrdA (DKK66_06545): penicillin-binding protein 2 [K05515; EC 3.4.16.4]
  DKK66_17655: D-alanyl-D-alanine carboxypeptidase [K07258; EC 3.4.16.4]
  dacB (DKK66_04020): D-alanyl-D-alanine carboxypeptidase/D-alanyl-D-alanine-endopeptidase [K07259; EC 3.4.16.4, 3.4.21.-]
  DKK66_06830: hypothetical protein [K08738]
  DKK66_07425: cytochrome [K08738]
  DKK66_13255: cytochrome [K08738]
  DKK66_09880: Sterol-binding domain protein [K24843]

Modules complete in this genome:
  Valine/isoleucine biosynthesis, pyruvate => valine / 2-oxobutanoate => isoleucine (M00019)
  Cysteine biosynthesis, serine => cysteine (M00021)
  Shikimate pathway, phosphoenolpyruvate + erythrose-4P => chorismate (M00022)
  Tryptophan biosynthesis, chorismate => tryptophan (M00023)
  Phenylalanine biosynthesis, chorismate => phenylpyruvate => phenylalanine (M00024)
  Tyrosine biosynthesis, chorismate => HPP => tyrosine (M00025)
  Tetrahydrofolate biosynthesis, GTP => THF (M00126)
  Histidine biosynthesis, PRPP => histidine (M00026)
  De novo purine biosynthesis, PRPP + glutamine => IMP (M00048)
  Adenine ribonucleotide biosynthesis, IMP => ADP,ATP (M00049)
  Guanine ribonucleotide biosynthesis, IMP => GDP,GTP (M00050)
  De novo pyrimidine biosynthesis, glutamine (+ PRPP) => UMP (M00051)
  Pyrimidine ribonucleotide biosynthesis, UMP => UDP/UTP,CDP/CTP (M00052)
  Cytochrome c oxidase, cbb3-type (M00156)
  Deoxyribonucleotide biosynthesis, ADP/GDP/CDP/UDP => dATP/dGTP/dCTP/dUTP (M00053)
  beta-Oxidation, acyl-CoA synthesis (M00086)
  CMP-KDO biosynthesis, ribulose-5P => CMP-KDO (M00063)
  ADP-LDmanHep biosynthesis, sedoheptulose-7P => ADP-LDmanHep (M00064)
  Cytochrome bd ubiquinol oxidase (M00153)
  Tyrosine degradation, tyrosine => homogentisate (M00044)
  Histidine degradation, histidine => N-formiminoglutamate => glutamate (M00045)
  NADH:quinone oxidoreductase, prokaryotes (M00144)
  Succinate dehydrogenase, prokaryotes (M00149)
  Citrate cycle, first carbon oxidation, oxaloacetate => 2-oxoglutarate (M00010)
  Citrate cycle, second carbon oxidation, 2-oxoglutarate => oxaloacetate (M00011)
  Glyoxylate cycle (M00012)
  Glycolysis, core module involving three-carbon compounds (M00002)
  PRPP biosynthesis, ribose-5P => PRPP (M00005)
  Glycolysis (Embden-Meyerhof pathway), glucose => pyruvate (M00001)
  NAD biosynthesis, aspartate => quinolinate => NAD (M00115)
  Ubiquinone biosynthesis, prokaryotes, chorismate (+ polyprenyl-PP) => ubiquinol (M00117)
  Glutathione biosynthesis, glutamate => glutathione (M00118)
  Pentose phosphate pathway, non-oxidative phase, fructose-6P => ribose-5P (M00007)
  Entner-Doudoroff pathway, glucose-6P => glyceraldehyde-3P + pyruvate (M00008)
  Citrate cycle (TCA cycle, Krebs cycle) (M00009)
  Proline biosynthesis, glutamate => proline (M00015)
  Lysine biosynthesis, succinyl-DAP pathway, aspartate => lysine (M00016)
  Threonine biosynthesis, aspartate => homoserine => threonine (M00018)
  Coenzyme A biosynthesis, pantothenate => CoA (M00120)
  Heme biosynthesis, plants and bacteria, glutamate => heme (M00121)
  Cobalamin biosynthesis, cobyrinate a,c-diamide => cobalamin (M00122)
  Biotin biosynthesis, pimeloyl-ACP/CoA => biotin (M00123)
  Homoprotocatechuate degradation, homoprotocatechuate => 2-oxohept-3-enedioate (M00533)
  Cytochrome bc1 complex respiratory unit (M00151)
  Cytochrome c oxidase, prokaryotes (M00155)
  UDP-Glc biosynthesis, Glc => UDP-Glc (M00549)
  Betaine biosynthesis, choline => betaine (M00555)
  Glycine cleavage system (M00621)
  Cytochrome o ubiquinol oxidase (M00417)
  Assimilatory nitrate reduction, nitrate => ammonia (M00531)
  Isoleucine biosynthesis, threonine => 2-oxobutanoate => isoleucine (M00570)
  Pimeloyl-ACP biosynthesis, BioC-BioH pathway, malonyl-ACP => pimeloyl-ACP (M00572)
  F-type ATPase, prokaryotes and chloroplasts (M00157)
  Phosphate acetyltransferase-acetate kinase pathway, acetyl-CoA => acetate (M00579)
  Leucine biosynthesis, 2-oxoisovalerate => 2-oxoisocaproate (M00432)
  Fatty acid biosynthesis, initiation (M00082)
  Fatty acid biosynthesis, elongation (M00083)
  CAM (Crassulacean acid metabolism), dark (M00168)
  Pyruvate oxidation, pyruvate => acetyl-CoA (M00307)
  Phosphatidylethanolamine (PE) biosynthesis, PA => PS => PE (M00093)
  Arginine biosynthesis, ornithine => arginine (M00844)
  Siroheme biosynthesis, glutamyl-tRNA => siroheme (M00846)
  dTDP-L-Rha biosynthesis, Glc-1P => dTDP-L-Rha (M00793)
  Arginine succinyltransferase pathway, arginine => glutamate (M00879)
  Lipoic acid biosynthesis, plants and bacteria, octanoyl-ACP => dihydrolipoyl-E2/H (M00881)
  Molybdenum cofactor biosynthesis, GTP => molybdenum cofactor (M00880)
  Pyrimidine deoxyribonucleotide biosynthesis, UDP => dTTP (M00938)
  Betaine degradation, bacteria, betaine => pyruvate (M00975)
  Proline degradation, proline => glutamate (M00970)
  UDP-GlcNAc biosynthesis, prokaryotes, Fru-6P => UDP-GlcNAc (M00909)
  Ubiquinone biosynthesis, O2-independent, prokaryotes, chorismate (+ polyprenyl-PP) => ubiquinol (M00989)
  UDP-MurNAc biosynthesis, Fru-6P => UDP-MurNAc (M00995)
  PreQ1 biosynthesis, GTP => 7-Aminomethyl-7-deazaguanine (M00988)
  UDP-ManNAcA biosynthesis, UDP-GlcNAc => UDP-ManNAcA (M01014)
  UDP-MurNAc biosynthesis, anhMurNAc => UDP-MurNAc (M00996)
  Methylcitrate cycle (M00982)
  GDP-Man biosynthesis, Fru-6P => GDP-Man (M01000)

Related pathways:
  Glycolysis / Gluconeogenesis; Citrate cycle (TCA cycle); Pentose phosphate pathway; Pentose and glucuronate interconversions; Fructose and mannose metabolism; Galactose metabolism; Ascorbate and aldarate metabolism; Fatty acid biosynthesis; Fatty acid degradation; Ubiquinone and other terpenoid-quinone biosynthesis; Oxidative phosphorylation; Arginine biosynthesis; Purine metabolism; Pyrimidine metabolism; Alanine, aspartate and glutamate metabolism; Glycine, serine and threonine metabolism; Monobactam biosynthesis; Cysteine and methionine metabolism; Valine, leucine and isoleucine degradation; Valine, leucine and isoleucine biosynthesis; Lysine biosynthesis; Lysine degradation; Arginine and proline metabolism; Carbapenem biosynthesis; Histidine metabolism; Tyrosine metabolism; Phenylalanine metabolism; Chlorocyclohexane and chlorobenzene degradation; Benzoate degradation; Fluorobenzoate degradation; Tryptophan metabolism; Phenylalanine, tyrosine and tryptophan biosynthesis; Novobiocin biosynthesis; Phenazine biosynthesis; beta-Alanine metabolism; Taurine and hypotaurine metabolism; Phosphonate and phosphinate metabolism; Selenocompound metabolism; Cyanoamino acid metabolism; D-Amino acid metabolism; Glutathione metabolism; Starch and sucrose metabolism; Amino sugar and nucleotide sugar metabolism; Streptomycin biosynthesis; Polyketide sugar unit biosynthesis; Acarbose and validamycin biosynthesis; Lipopolysaccharide biosynthesis; O-Antigen nucleotide sugar biosynthesis; Exopolysaccharide biosynthesis; Peptidoglycan biosynthesis; Teichoic acid biosynthesis; Glycerolipid metabolism; Inositol phosphate metabolism; Glycerophospholipid metabolism; alpha-Linolenic acid metabolism; Pyruvate metabolism; Dioxin degradation; Xylene degradation; Toluene degradation; Chloroalkane and chloroalkene degradation; Naphthalene degradation; Aminobenzoate degradation; Glyoxylate and dicarboxylate metabolism; Nitrotoluene degradation; Propanoate metabolism; Styrene degradation; Butanoate metabolism; C5-Branched dibasic acid metabolism; One carbon pool by folate; Methane metabolism; Carbon fixation by Calvin cycle; Other carbon fixation pathways; Thiamine metabolism; Riboflavin metabolism; Vitamin B6 metabolism; Nicotinate and nicotinamide metabolism; Pantothenate and CoA biosynthesis; Biotin metabolism; Lipoic acid metabolism; Folate biosynthesis; Porphyrin metabolism; Terpenoid backbone biosynthesis; Carotenoid biosynthesis; Pinene, camphor and geraniol degradation; Nitrogen metabolism; Sulfur metabolism; Degradation of flavonoids; Biosynthesis of various plant secondary metabolites; Biosynthesis of unsaturated fatty acids
